# D-Amino acid metabolism - Listeria monocytogenes EGD-e (serotype 1/2a)
KEGG pathway lmo00470
Organism: Listeria monocytogenes EGD-e (serotype 1/2a) (Prokaryotes > Bacteria > Bacilli > Listeria)
The steps and any description are KEGG's general ones. This genome's genes are matched to them by orthology.
Class: Metabolism > Metabolism of other amino acids

## Reactions
* D-Ornithine <=> 5-Amino-2-oxopentanoic acid. D-Ornithine + 2-Oxo acid <=> 5-Amino-2-oxopentanoic acid + D-Amino acid (R02459, EC 2.6.1.21). Catalysed by D-alanine transaminase: daaA (lmo1619).
* D-Arginine <=> 5-Guanidino-2-oxopentanoate. D-Arginine + 2-Oxo acid <=> 5-Guanidino-2-oxopentanoate + D-Amino acid (R02924, EC 2.6.1.21). Catalysed by D-alanine transaminase: daaA.
* L-Alanine <=> D-Alanine (R00401, EC 5.1.1.1). Catalysed by alanine racemase: dal (lmo0886).
* D-Alanine <=> Pyruvate. D-Alanine + 2-Oxoglutarate <=> Pyruvate + D-Glutamate (R01148, EC 2.6.1.21). Catalysed by D-alanine transaminase: daaA.
* D-Alanine => D-Alanyl-D-alanine. ATP + 2 D-Alanine <=> ADP + Orthophosphate + D-Alanyl-D-alanine (R01150, EC 6.3.2.4). Catalysed by D-alanine-D-alanine ligase: ddl (lmo0855).
* D-Alanine <=> Pyruvate. D-Amino acid + Pyruvate <=> 2-Oxo acid + D-Alanine (R01344, EC 2.6.1.21). Catalysed by D-alanine transaminase: daaA.
* D-Alanine => O-D-Alanyl-poly(ribitol phosphate). ATP + D-Alanine + Poly(ribitol phosphate) <=> AMP + Diphosphate + O-D-Alanyl-poly(ribitol phosphate) (R02718, EC 6.1.1.13). Catalysed by D-alanine--poly(phosphoribitol) ligase subunit 1: dltA (lmo0974); D-alanine--poly(phosphoribitol) ligase subunit 2: dltC (lmo0972).
* D-Glutamine => D-Glutamate. D-Glutamine + H2O <=> D-Glutamate + Ammonia (R01579, EC 3.5.1.2). Catalysed by phosphoribosylformylglycinamidine synthase subunit PurQ / glutaminase: purL (lmo1770).
* D-Glutamate => UDP-N-acetylmuramoyl-L-alanyl-D-glutamate. ATP + UDP-N-acetylmuramoyl-L-alanine + D-Glutamate <=> ADP + Orthophosphate + UDP-N-acetylmuramoyl-L-alanyl-D-glutamate (R02783, EC 6.3.2.9). Catalysed by UDP-N-acetylmuramoylalanine--D-glutamate ligase: murD (lmo2036).
* L-Glutamate <=> D-Glutamate (R00260, EC 5.1.1.3). Catalysed by glutamate racemase: racE (lmo1237).
* D-Phenylalanine <=> Phenylpyruvate. D-Phenylalanine + 2-Oxoglutarate <=> Phenylpyruvate + D-Glutamate (R01582, EC 2.6.1.21). Catalysed by D-alanine transaminase: daaA.
* LL-2,6-Diaminoheptanedioate <=> meso-2,6-Diaminoheptanedioate (R02735, EC 5.1.1.7). Catalysed by diaminopimelate epimerase: dapF (lmo2018).
* meso-2,6-Diaminoheptanedioate => L-Lysine. meso-2,6-Diaminoheptanedioate <=> L-Lysine + CO2 (R00451, EC 4.1.1.20). Catalysed by diaminopimelate decarboxylase: lysA (lmo1952).
* D-Lysine => 6-Amino-2-oxohexanoate. D-Lysine + 2-Oxo acid <=> 6-Amino-2-oxohexanoate + D-Amino acid (R02851, EC 2.6.1.21). Catalysed by D-alanine transaminase: daaA.
